Path2Models BMID000000141661: Zeatin biosynthesis
Organism: Yersinia pseudotuberculosis serotype I (strain IP32953)
1 reaction and 1 gene.
The model assigns no subsystems; reactions are grouped by the KEGG pathway of their KEGG reaction, so a group may be only a fragment of its pathway. Arrows are two-way because the pipeline did not curate directions.

1. delta2-isopentenyl-diphosphate:tRNA isopentenyltransferase (MNXR59223_i), EC 2.5.1.75, 2.5.1.8
   Dimethylallyl diphosphate + polynucleotide <-> diphosphate(3-) + tRNA containing 6-isopentenyladenosine  (intracellular)
   Genes: YPTB0424